EMBL GEMs Roseburia faecis 2789STDY5608863: Carbohydrates and related molecules
Organism: Roseburia faecis 2789STDY5608863
4 reactions and 3 genes.
The model file names no subsystems; reactions are grouped by the subsystem or pathway that their identifiers have in BiGG, VMH, KEGG or MetaCyc, so a group may be only a fragment of its pathway.

reaction | equation | compartment | EC | gene rule | PMID
LAAF: Alpha N arabinofuranosidase | 3 H2O + Alpha L Arabinan → 3 L-Arabinose | extracellular space | - | WP_055260860.1 or WP_055264185.1 | -
MCA: Methyl cis aconitase | 2-Methylcitrate ⇌ Methylisocitrate | cytosol | - | - | -
MLTG6: Maltodextrin glucosidase  dextrin | 2 H2O + Dextrin → 2 D-Glucose | cytosol | - | WP_082424023.1 | -
TARTDC: Tartrate decarboxylase | H+ + L-tartrate → CO2 + (R)-Glycerate | cytosol | 4.1.1.73 | - | -